AGORA2 Escherichia coli 201600 1: CoA synthesis
Organism: Escherichia coli 201600 1
13 reactions and 11 genes.

1. ATP:Pantothenate 4-Phosphotransferase (r0578), EC 2.7.1.33
   ATP + pantetheine ⇌ ADP + H+ + Pantetheine 4-phosphate  (cytosol)
   Genes: 1116129.3.4944_7.peg

2. Phosphopantetheine Adenylyltransferase (Ec 2.7.7.3) (PTPAT)
   ATP + H+ + Pantetheine 4-phosphate → Dephospho-CoA + Diphosphate  (cytosol)
   Genes: 1116129.3.4550_15.peg

3. Dephospho Coenzyme A Kinase (DPCOAK), EC 2.7.1.24
   ATP + Dephospho-CoA → ADP + CoA + H+  (cytosol)
   Genes: 1116129.3.518_12.peg

4. 2 dehydropantoate formaldehyde lyase 3 methyl 2 oxobutanoate forming (2DHPL)
   2-Dehydropantoate ⇌ 3-methyl-2-oxobutanoate + formaldehyde  (cytosol)
   Genes: EC2016001_RS24920

5. 3-methyl-2-oxobutanoate hydroxymethyltransferase (MOHMT), EC 2.1.2.11
   3-methyl-2-oxobutanoate + H2O + 5,10-Methylenetetrahydrofolate → 2-Dehydropantoate + 5,6,7,8-Tetrahydrofolate  (cytosol)
   Genes: 1116129.3.551.peg

6. 2-dehydropantoate 2-reductase (DPR), EC 1.1.1.169
   2-Dehydropantoate + H+ + NADPH → NADP+ + (R)-Pantoate  (cytosol)
   Genes: 1116129.3.887.peg

7. pantothenate synthase (PANTS), EC 6.3.2.1
   beta-alanine + ATP + (R)-Pantoate → AMP + H+ + (R)-Pantothenate + Diphosphate  (cytosol)
   Genes: 1116129.3.550.peg

8. Pantothenate Kinase (PNTK), EC 2.7.1.33
   ATP + (R)-Pantothenate → D-4-Phosphopantothenate + ADP + H+  (cytosol)
   Genes: 1116129.3.4944_7.peg

9. Phosphopantothenate-Cysteine Ligase (PPNCL3), EC 6.3.2.-, 6.3.2.5
   D-4-Phosphopantothenate + ATP + L-cysteine → N-((R)-4-Phosphopantothenoyl)-L-cysteine + AMP + H+ + Diphosphate  (cytosol)
   Genes: EC2016001_RS22715

10. Phosphopantothenoylcysteine Decarboxylase (PPCDC), EC 4.1.1.36
   N-((R)-4-Phosphopantothenoyl)-L-cysteine + H+ → CO2 + Pantetheine 4-phosphate  (cytosol)
   Genes: 1116129.3.4555.peg

11. (R)-4-Phosphopantothenate:L-Cysteine Ligase Ec:6.3.2.5 (r0671)
   D-4-Phosphopantothenate + CTP + L-cysteine → N-((R)-4-Phosphopantothenoyl)-L-cysteine + CMP + H+ + Diphosphate  (cytosol)
   Genes: 1116129.3.4555.peg

12. acyl-carrier protein synthase (ACPS1), EC 2.7.8.7
   apoprotein + CoA → acyl carrier protein + H+ + adenosine 3,5-bismonophosphate(4-)  (cytosol)
   Genes: EC2016001_RS16890

13. [acyl-carrier-protein] phosphodiesterase (ACPpds), EC 3.1.4.14
   acyl carrier protein + H2O → apoprotein + H+ + Pantetheine 4-phosphate  (cytosol)
   Genes: EC2016001_RS04295